Starch and sucrose metabolism in an organism or community that the file does not name
Subsystem of MYb416 (Mvgnu/glyclact), a genome-scale metabolic model of an organism or community that the file does not name. It holds 10 reactions and 8 genes.
The model file names no subsystems; reactions are grouped by the subsystem or pathway that their identifiers have in BiGG, VMH, KEGG or MetaCyc, so a group may be only a fragment of its pathway.

reaction | equation | compartment | EC | gene rule | PMID
6PHBG_2 | Cellobiose 6 phosphate C12H21O14P + H2O => D-Glucose 6-phosphate + D-Glucose + 2 H+ | cytosol | - | DNICLGPH_01699 or DNICLGPH_03738 | -
MAL6PG: Maltose 6  phosphate glucosidase | H2O + Maltose 6'-phosphate <=> D-Glucose 6-phosphate + D-Glucose | cytosol | 3.2.1.122 | - | -
BGLA: Beta-glucosidase | Cellobiose + H2O <=> 2 D-Glucose | cytosol | 3.2.1.21, 3.2.1.74 | DNICLGPH_01744 or DNICLGPH_03858 | -
MAK: RXN-12960 | ATP + Maltose <=> ADP + H+ + Alpha-maltose 1-phosphate | cytosol | - | - | -
MALTT: Maltosyltransferase  4 units specific | 2 Alpha-maltose 1-phosphate => Glycogen 4 units linear glucan + 2 Phosphate | cytosol | - | - | -
GLBRAN3: 1 4 alpha glucan branching enzyme  glyg4n   bglyg4n | Glycogen 4 units linear glucan => Branching glycogen 4 units | cytosol | - | - | -
GLDBRAN3: Glycogen debranching enzyme  bglyg4n   glyg4n | Branching glycogen 4 units => Glycogen 4 units linear glucan | cytosol | - | DNICLGPH_03416 | -
ISOAML: Isoamylase | Branching glycogen 4 units + H2O => Maltotetraose | cytosol | - | DNICLGPH_03416 | -
MALT: Alpha glucosidase | H2O + Maltose => 2 D-Glucose | cytosol | 3.2.1.20 | DNICLGPH_03767 or DNICLGPH_03776 | -
PEPA: MNXR86162 | Maltose + Phosphate => H2O + Maltose 6'-phosphate | cytosol | - | DNICLGPH_05536 | -

Genes: DNICLGPH_01699, DNICLGPH_03738, DNICLGPH_01744, DNICLGPH_03858, DNICLGPH_03416, DNICLGPH_03767, DNICLGPH_03776, DNICLGPH_05536